Folate Metabolism in an organism or community that the file does not name
Subsystem of Caulobacter_AP07_pacbio.gbk_genome_proteins_newids (pranjan77/syncom_tests), a genome-scale metabolic model of an organism or community that the file does not name. It holds 3 reactions and 4 genes.
The model file names no subsystems; reactions are grouped by the subsystem or pathway that their identifiers have in BiGG, VMH, KEGG or MetaCyc, so a group may be only a fragment of its pathway.

reaction | equation | compartment | EC | gene rule | PMID
FOMETRi: Aminomethyltransferase | 5-Formyltetrahydrofolate + H+ => H2O + 5,10-Methenyltetrahydrofolate | cytosol | 2.1.2.10 | Caulobacter_AP07_pacbio_PROKKA_03109 or Caulobacter_AP07_pacbio_PROKKA_04625 | -
MTHFC: Methenyltetrahydrofolate cyclohydrolase | H2O + 5,10-Methenyltetrahydrofolate <=> 10-Formyltetrahydrofolate + H+ | cytosol | 1.5.1.15, 3.5.4.9 | Caulobacter_AP07_pacbio_PROKKA_01972 or Caulobacter_AP07_pacbio_PROKKA_04992 | -
MTHFD: Methylenetetrahydrofolate dehydrogenase (NADP) | 5,10-Methylenetetrahydrofolate + Nicotinamide adenine dinucleotide phosphate <=> 5,10-Methenyltetrahydrofolate + Nicotinamide adenine dinucleotide phosphate - reduced | cytosol | 1.5.1.5 | Caulobacter_AP07_pacbio_PROKKA_01972 or Caulobacter_AP07_pacbio_PROKKA_04992 | -